Metabolic pathways - Mycolicibacter virginiensis (part 7 of 8)
KEGG pathway mvm01100
Organism: Mycolicibacter virginiensis (Prokaryotes > Bacteria > Actinomycetota > Mycolicibacter)
Derived from the reference map by orthology, which does not show that the pathway is active here.

## Further reactions
* dUDP <=> dUMP. ATP + dUMP <=> ADP + dUDP (R02098, EC 2.7.4.9). Catalysed by dTMP kinase: MJO54_16960.
* L-Serine <=> L-Cysteine. L-Serine + Hydrogen sulfide <=> L-Cysteine + H2O (R00891, EC 4.2.1.22). Catalysed by cystathionine beta-synthase: MJO54_05865.
* L-Serine <=> 5,10-Methylenetetrahydromethanopterin. L-Serine + 5,6,7,8-Tetrahydromethanopterin <=> 5,10-Methylenetetrahydromethanopterin + Glycine + H2O (R09099, EC 2.1.2.1). Catalysed by glycine hydroxymethyltransferase: MJO54_05965.
* Chitobiose <=> N-Acetyl-D-glucosamine. Chitobiose + H2O <=> 2 N-Acetyl-D-glucosamine (R00022, EC 3.2.1.52). Catalysed by beta-N-acetylhexosaminidase: MJO54_01115.
* Uroporphyrinogen I <=> Coproporphyrinogen I. Uroporphyrinogen I <=> Coproporphyrinogen I + 4 CO2 (R04972, EC 4.1.1.37). Catalysed by uroporphyrinogen decarboxylase: hemE.
* Protoporphyrin <=> Magnesium protoporphyrin. ATP + Protoporphyrin + Magnesium cation + H2O <=> ADP + Orthophosphate + Magnesium protoporphyrin + 2 H+ (R03877, EC 6.6.1.1). Catalysed by magnesium chelatase subunit D: MJO54_17960; magnesium chelatase subunit I: MJO54_05115.
* Heme <=> Heme O. Heme + H2O + trans,trans-Farnesyl diphosphate <=> Heme O + Diphosphate (R07411, EC 2.5.1.141). Catalysed by heme o synthase: MJO54_12665.
* Heme O <=> Heme A. Heme O + H2O + 2 Acceptor <=> Heme A + 2 Reduced acceptor (R07412, EC 1.17.99.9). Catalysed by heme a synthase: MJO54_12630.
* Heme <=> Biliverdin. Heme + 6 Reduced ferredoxin + 3 Oxygen + 6 H+ <=> Biliverdin + Fe2+ + CO + 6 Oxidized ferredoxin + 3 H2O (R11579, EC 1.14.15.20). Catalysed by heme oxygenase (biliverdin-producing, ferredoxin): MJO54_10530.
* Hydroxyproline <=> L-1-Pyrroline-3-hydroxy-5-carboxylate. Hydroxyproline + NAD+ <=> L-1-Pyrroline-3-hydroxy-5-carboxylate + NADH + H+ (R03291, EC 1.5.1.2). Catalysed by pyrroline-5-carboxylate reductase: proC.
* Hydroxyproline <=> L-1-Pyrroline-3-hydroxy-5-carboxylate. Hydroxyproline + NADP+ <=> L-1-Pyrroline-3-hydroxy-5-carboxylate + NADPH + H+ (R03293, EC 1.5.1.2). Catalysed by pyrroline-5-carboxylate reductase: proC.
* UMP <=> UTP. UTP + H2O <=> UMP + Diphosphate (R00662, EC 3.6.1.9, 3.6.1.-). Catalysed by nucleoside triphosphate diphosphatase: MJO54_05540; nucleoside triphosphate pyrophosphatase: MJO54_17215.
* UMP <=> Uracil. UMP + Diphosphate <=> Uracil + 5-Phospho-alpha-D-ribose 1-diphosphate (R00966, EC 2.4.2.9). Catalysed by uracil phosphoribosyltransferase: upp (MJO54_17750); pyrimidine operon attenuation protein / uracil phosphoribosyltransferase: pyrR (MJO54_12915).
* Thiamin diphosphate <=> Thiamin monophosphate. Thiamin diphosphate + H2O <=> Thiamin monophosphate + Orthophosphate (R00615, EC 3.6.1.-). Catalysed by ribosome biogenesis GTPase / thiamine phosphate phosphatase: rsgA.
* Thiamin diphosphate <=> Thiamin triphosphate. Thiamin diphosphate + ADP <=> Thiamin triphosphate + AMP (R11319, EC 2.7.4.3). Catalysed by adenylate kinase: MJO54_18830.
* Inositol 1-phosphate <=> myo-Inositol. Inositol 1-phosphate + H2O <=> myo-Inositol + Orthophosphate (R01185, EC 3.1.3.25). Catalysed by myo-inositol-1(or 4)-monophosphatase: MJO54_01170, MJO54_12045.
* 1-Phosphatidyl-D-myo-inositol <=> Phosphatidyl-myo-inositol monomannoside. GDP-D-mannose + 1-Phosphatidyl-D-myo-inositol <=> GDP + Phosphatidyl-myo-inositol monomannoside (R12038, EC 2.4.1.345). Catalysed by phosphatidyl-myo-inositol alpha-mannosyltransferase: MJO54_13355.
* Triacylated phosphatidyl-myo-inositol monomannoside <=> Triacylated phosphatidyl-myo-inositol dimannoside. GDP-D-mannose + Triacylated phosphatidyl-myo-inositol monomannoside <=> GDP + Triacylated phosphatidyl-myo-inositol dimannoside (R12041, EC 2.4.1.346). Catalysed by phosphatidyl-myo-inositol dimannoside synthase: MJO54_09635.
* Phosphatidyl-myo-inositol monomannoside <=> Phosphatidyl-myo-inositol dimannoside. GDP-D-mannose + Phosphatidyl-myo-inositol monomannoside <=> GDP + Phosphatidyl-myo-inositol dimannoside (R12040, EC 2.4.1.346). Catalysed by phosphatidyl-myo-inositol dimannoside synthase: MJO54_09635.
* Menaquinone <=> Menaquinol. Menaquinone + H+ + NADH <=> Menaquinol + NAD+ (R02964, EC 1.6.5.2). Catalysed by NAD(P)H dehydrogenase (quinone): wrbA (MJO54_01085).
* 2-Polyprenyl-6-methoxy-1,4-benzoquinone <=> 2-Polyprenyl-3-methyl-6-methoxy-1,4-benzoquinone. 2-Polyprenyl-6-methoxy-1,4-benzoquinone + S-Adenosyl-L-methionine <=> 2-Polyprenyl-3-methyl-6-methoxy-1,4-benzoquinone + S-Adenosyl-L-homocysteine (R08774). Catalysed by demethylmenaquinone methyltransferase / 2-methoxy-6-polyprenyl-1,4-benzoquinol methylase: MJO54_03240.
* Links Ubiquinol and Ubiquinone. 2 Ubiquinol + Oxygen + 4 H+ <=> 2 Ubiquinone + 2 H2O + 4 H+ (R11325, EC 7.1.1.7). Catalysed by cytochrome bd ubiquinol oxidase subunit I: MJO54_23040; cytochrome bd ubiquinol oxidase subunit II: cydB (MJO54_23045).
* L-Homocysteine <=> L-Methionine. S-Methyl-L-methionine + L-Homocysteine <=> 2 L-Methionine (R11063, EC 2.1.1.10). Catalysed by homocysteine S-methyltransferase: mmuM (MJO54_07980).
* meso-2,6-Diaminoheptanedioate <=> UDP-N-acetylmuramoyl-L-alanyl-gamma-D-glutamyl-meso-2,6-diaminopimelate. ATP + UDP-N-acetylmuramoyl-L-alanyl-D-glutamate + meso-2,6-Diaminoheptanedioate <=> ADP + Orthophosphate + UDP-N-acetylmuramoyl-L-alanyl-gamma-D-glutamyl-meso-2,6-diaminopimelate (R02788, EC 6.3.2.13). Catalysed by UDP-N-acetylmuramoyl-L-alanyl-D-glutamate--2,6-diaminopimelate ligase: MJO54_09755.
* UDP-N-acetylmuramoyl-L-alanyl-gamma-D-glutamyl-meso-2,6-diaminopimelate <=> UDP-N-acetylmuramoyl-L-alanyl-D-glutamyl-6-carboxy-L-lysyl-D-alanyl-D-alanine. ATP + UDP-N-acetylmuramoyl-L-alanyl-gamma-D-glutamyl-meso-2,6-diaminopimelate + D-Alanyl-D-alanine <=> ADP + Orthophosphate + UDP-N-acetylmuramoyl-L-alanyl-D-glutamyl-6-carboxy-L-lysyl-D-alanyl-D-alanine (R04617, EC 6.3.2.10). Catalysed by UDP-N-acetylmuramoyl-tripeptide--D-alanyl-D-alanine ligase: MJO54_09760.
* UDP-N-acetylmuramoyl-L-alanyl-D-glutamyl-6-carboxy-L-lysyl-D-alanyl-D-alanine <=> Undecaprenyl-diphospho-N-acetylmuramoyl-L-alanyl-D-glutamyl-meso-2,6-diaminopimeloyl-D-alanyl-D-alanine. UDP-N-acetylmuramoyl-L-alanyl-D-glutamyl-6-carboxy-L-lysyl-D-alanyl-D-alanine + di-trans,poly-cis-Undecaprenyl phosphate <=> UMP + Undecaprenyl-diphospho-N-acetylmuramoyl-L-alanyl-D-glutamyl-meso-2,6-diaminopimeloyl-D-alanyl-D-alanine (R05630, EC 2.7.8.13). Catalysed by phospho-N-acetylmuramoyl-pentapeptide-transferase: mraY (MJO54_09765).
* Undecaprenyl-diphospho-N-acetylmuramoyl-L-alanyl-D-glutamyl-meso-2,6-diaminopimeloyl-D-alanyl-D-alanine <=> Undecaprenyl-diphospho-N-acetylmuramoyl-(N-acetylglucosamine)-L-alanyl-D-glutamyl-meso-2,6-diaminopimeloyl-D-alanyl-D-alanine. Undecaprenyl-diphospho-N-acetylmuramoyl-L-alanyl-D-glutamyl-meso-2,6-diaminopimeloyl-D-alanyl-D-alanine + UDP-N-acetyl-alpha-D-glucosamine <=> Undecaprenyl-diphospho-N-acetylmuramoyl-(N-acetylglucosamine)-L-alanyl-D-glutamyl-meso-2,6-diaminopimeloyl-D-alanyl-D-alanine + UDP (R05032, EC 2.4.1.227). Catalysed by UDP-N-acetylglucosamine--N-acetylmuramyl-(pentapeptide) pyrophosphoryl-undecaprenol N-acetylglucosamine transferase: murG (MJO54_09780).
* UDP-glucose <=> D-Glucose 1-phosphate. UDP-glucose + H2O <=> UMP + D-Glucose 1-phosphate (R00287, EC 3.6.1.9). Catalysed by nucleoside triphosphate diphosphatase: MJO54_05540.
* Sucrose <=> D-Glucose + D-Fructose. Sucrose + H2O <=> D-Fructose + D-Glucose (R00801, EC 3.2.1.20). Catalysed by alpha-glucosidase: MJO54_07870.
* alpha,alpha-Trehalose <=> D-Glucose. alpha,alpha-Trehalose + H2O <=> 2 D-Glucose (R00010, EC 3.2.1.28). Catalysed by alpha,alpha-trehalase: MJO54_08345.
* UDP-glucose <=> alpha,alpha'-Trehalose 6-phosphate. UDP-glucose + alpha-D-Glucose 6-phosphate <=> UDP + alpha,alpha'-Trehalose 6-phosphate (R02737, EC 2.4.1.15). Catalysed by trehalose 6-phosphate synthase: MJO54_20450.
* alpha,alpha'-Trehalose 6-phosphate <=> alpha,alpha-Trehalose. alpha,alpha'-Trehalose 6-phosphate + H2O <=> alpha,alpha-Trehalose + Orthophosphate (R02778, EC 3.1.3.12). Catalysed by trehalose 6-phosphate phosphatase: otsB (MJO54_18240).
* Cellulose <=> Cellodextrin. Cellulose + H2O <=> Cellulose + Cellodextrin (R11307, EC 3.2.1.4). Catalysed by endoglucanase: MJO54_15120.
* Cellodextrin <=> Cellobiose (R11308, EC 3.2.1.4). Catalysed by endoglucanase: MJO54_15120.
* D-Glucuronolactone <=> D-Glucarate. D-Glucuronolactone + NAD+ + 2 H2O <=> D-Glucarate + NADH + H+ (R02957, EC 1.2.1.3). Catalysed by aldehyde dehydrogenase (NAD+): MJO54_01000, MJO54_15770, MJO54_19150, MJO54_19595, MJO54_19820, MJO54_20255, MJO54_22975.
* O-Succinyl-L-homoserine <=> 2-Oxobutanoate. O-Succinyl-L-homoserine + H2O <=> 2-Oxobutanoate + Succinate + Ammonia (R00999, EC 2.5.1.48). Catalysed by cystathionine gamma-synthase: MJO54_05875.
* O-Succinyl-L-homoserine <=> L-Homocysteine. O-Succinyl-L-homoserine + Hydrogen sulfide <=> L-Homocysteine + Succinate (R01288, EC 2.5.1.48, 2.5.1.-). Catalysed by cystathionine gamma-synthase: MJO54_05875; O-succinylhomoserine sulfhydrylase: MJO54_01905.
* Indole-3-acetaldehyde <=> Indole-3-acetate. Indole-3-acetaldehyde + NAD+ + H2O <=> Indole-3-acetate + NADH + H+ (R02678, EC 1.2.1.3). Catalysed by aldehyde dehydrogenase (NAD+): MJO54_01000, MJO54_15770, MJO54_19150, MJO54_19595, MJO54_19820, MJO54_20255, MJO54_22975.
* (Indol-3-yl)acetamide <=> Indole-3-acetate. (Indol-3-yl)acetamide + H2O <=> Indole-3-acetate + Ammonia (R03096, EC 3.5.1.4). Catalysed by amidase: MJO54_01015, MJO54_02820, MJO54_08650, MJO54_14885.
* 3-Oxoadipyl-CoA <=> 3-Oxoadipate. Succinyl-CoA + 3-Oxoadipate <=> Succinate + 3-Oxoadipyl-CoA (R02990, EC 2.8.3.6). Catalysed by 3-oxoadipate CoA-transferase, alpha subunit: MJO54_15485; 3-oxoadipate CoA-transferase, beta subunit: MJO54_15490.
* 3,4-Dihydroxyphenylacetaldehyde <=> 3,4-Dihydroxyphenylacetate. 3,4-Dihydroxyphenylacetaldehyde + NAD+ + H2O <=> 3,4-Dihydroxyphenylacetate + NADH + H+ (R03300, EC 1.2.1.39). Catalysed by phenylacetaldehyde dehydrogenase: MJO54_19755.
* 3-Hydroxyanthranilate <=> Cinnavalininate. 2 3-Hydroxyanthranilate + 4 Oxygen <=> Cinnavalininate + 2 Superoxide + 2 Hydrogen peroxide + 2 H+ (R02670, EC 1.11.1.6). Catalysed by catalase: MJO54_17260, MJO54_21665.
* Nicotinate D-ribonucleotide <=> Nicotinate. Nicotinate D-ribonucleotide + Diphosphate + ADP + Orthophosphate <=> Nicotinate + 5-Phospho-alpha-D-ribose 1-diphosphate + ATP + H2O + H+ (R01724, EC 6.3.4.21). Catalysed by nicotinate phosphoribosyltransferase: MJO54_07390.
* Nicotinate <=> Nicotinamide. Nicotinamide + H2O <=> Nicotinate + Ammonia (R01268, EC 3.5.1.19). Catalysed by nicotinamidase/pyrazinamidase: MJO54_11790.
* Nicotinate D-ribonucleotide <=> Deamino-NAD+. Deamino-NAD+ + H2O <=> AMP + Nicotinate D-ribonucleotide (R03004, EC 3.6.1.22, 3.6.1.9). Catalysed by NAD+ diphosphatase: nudC (MJO54_16600); nucleoside triphosphate diphosphatase: MJO54_05540.
* Nicotinate D-ribonucleoside <=> Nicotinate. Nicotinate D-ribonucleoside + Orthophosphate <=> Nicotinate + alpha-D-Ribose 1-phosphate + H+ (R02295, EC 2.4.2.1). Catalysed by purine-nucleoside phosphorylase: MJO54_17735.
* NAD+ <=> NADP+. ATP + NAD+ <=> ADP + NADP+ (R00104, EC 2.7.1.23). Catalysed by NAD+ kinase: MJO54_10625.
* NAD+ <=> NADP+. NADPH + NAD+ <=> NADP+ + NADH (R00112, EC 1.6.1.1). Catalysed by NAD(P) transhydrogenase: sthA (MJO54_14065).
* NAD+ <=> Nicotinamide. NAD+ + Histone N6-acetyl-L-lysine + H2O <=> Nicotinamide + Histone-L-lysine + O-Acetyl-ADP-ribose + H+ (R10633, EC 2.3.1.286). Catalysed by NAD-dependent protein deacetylase/lipoamidase: MJO54_06450.
* NAD+ <=> Nicotinamide. NAD+ + Protein N6-acetyl-L-lysine + H2O <=> Nicotinamide + Protein lysine + O-Acetyl-ADP-ribose + H+ (R10634, EC 2.3.1.286). Catalysed by NAD-dependent protein deacetylase/lipoamidase: MJO54_06450.
* NAD+ <=> NADP+. NADPH + NAD+ + H+ <=> NADP+ + NADH + H+ (R13176, EC 7.1.1.1). Catalysed by proton-translocating NAD(P)+ transhydrogenase subunit alpha: MJO54_20175; proton-translocating NAD(P)+ transhydrogenase subunit beta: pntB (MJO54_20170).
* dGDP <=> dGTP. dGTP + Pyruvate <=> dGDP + Phosphoenolpyruvate (R01858, EC 2.7.1.40). Catalysed by pyruvate kinase: pyk.
* dGDP <=> dGMP. ATP + dGMP <=> ADP + dGDP (R02090, EC 2.7.4.8). Catalysed by guanylate kinase: gmk.
* dCDP <=> dCMP. ATP + dCMP <=> ADP + dCDP (R01665, EC 2.7.4.25). Catalysed by CMP/dCMP kinase: cmk.
* Links Enzyme N6-(lipoyl)lysine + 4-Methyl-2-oxopentanoate and [Dihydrolipoyllysine-residue (2-methylpropanoyl)transferase] S-(3-methylbutanoyl)dihydrolipoyllysine. 4-Methyl-2-oxopentanoate + Enzyme N6-(lipoyl)lysine <=> [Dihydrolipoyllysine-residue (2-methylpropanoyl)transferase] S-(3-methylbutanoyl)dihydrolipoyllysine + CO2 (R01702, EC 1.2.4.4). Catalysed by 2-oxoisovalerate dehydrogenase E1 component subunit alpha: pdhA; 2-oxoisovalerate dehydrogenase E1 component subunit beta: MJO54_07765.
* L-Alanine <=> D-Alanine (R00401, EC 5.1.1.1). Catalysed by alanine racemase: alr (MJO54_18420).
* Formate <=> CO2. Formate + NAD+ <=> H+ + CO2 + NADH (R00519, EC 1.17.1.9). Catalysed by formate dehydrogenase major subunit: MJO54_01400; formate dehydrogenase iron-sulfur subunit: MJO54_01395.
* 4-Guanidinobutanamide <=> 4-Guanidinobutanoate. 4-Guanidinobutanamide + H2O <=> 4-Guanidinobutanoate + Ammonia (R03180, EC 3.5.1.4). Catalysed by amidase: MJO54_01015, MJO54_02820, MJO54_08650, MJO54_14885.
* Indole <=> L-Tryptophan. L-Serine + Indole <=> L-Tryptophan + H2O (R00674, EC 4.2.1.20). Catalysed by tryptophan synthase alpha chain: trpA; tryptophan synthase beta chain: trpB.
* Pyridoxal phosphate <=> Pyridoxamine phosphate. Pyridoxamine phosphate + H2O + Oxygen <=> Pyridoxal phosphate + Ammonia + Hydrogen peroxide (R00277, EC 1.4.3.5). Catalysed by pyridoxamine 5'-phosphate oxidase: pdxH, MJO54_09580.
* O-Phospho-L-serine <=> L-Cysteine. O-Phospho-L-serine + Hydrogen sulfide <=> L-Cysteine + Orthophosphate (R07274, EC 2.5.1.47). Catalysed by cysteine synthase: cysK, MJO54_21555.
* Thiamine <=> 5-(2-Hydroxyethyl)-4-methylthiazole + 4-Amino-5-hydroxymethyl-2-methylpyrimidine. Thiamine + H2O <=> 4-Amino-5-hydroxymethyl-2-methylpyrimidine + 5-(2-Hydroxyethyl)-4-methylthiazole + H+ (R02133, EC 3.5.99.2). Catalysed by thiaminase (transcriptional activator TenA): tenA (MJO54_15605).
* 4-Amino-5-aminomethyl-2-methylpyrimidine <=> 4-Amino-5-hydroxymethyl-2-methylpyrimidine. 4-Amino-5-aminomethyl-2-methylpyrimidine + H2O <=> 4-Amino-5-hydroxymethyl-2-methylpyrimidine + Ammonia (R09993, EC 3.5.99.2). Catalysed by thiaminase (transcriptional activator TenA): tenA.
* Tryptamine <=> Indole-3-acetaldehyde. Tryptamine + H2O + Oxygen <=> Indole-3-acetaldehyde + Ammonia + Hydrogen peroxide (R02173, EC 1.4.3.4). Catalysed by monoamine oxidase: MJO54_04785.
* Androstenedione <=> Androsta-1,4-diene-3,17-dione. Androstenedione + Acceptor <=> Androsta-1,4-diene-3,17-dione + Reduced acceptor (R09884, EC 1.3.99.4). Catalysed by 3-oxosteroid 1-dehydrogenase: MJO54_19495, MJO54_20715.
* Androsta-1,4-diene-3,17-dione <=> 9alpha-Hydroxyandrosta-1,4-diene-3,17-dione. Androsta-1,4-diene-3,17-dione + 2 Reduced ferredoxin + 2 H+ + Oxygen <=> 9alpha-Hydroxyandrosta-1,4-diene-3,17-dione + 2 Oxidized ferredoxin + H2O (R09860, EC 1.14.15.30). Catalysed by 3-ketosteroid 9alpha-monooxygenase subunit A: MJO54_08985, MJO54_20640; 3-ketosteroid 9alpha-monooxygenase subunit B: MJO54_19815, MJO54_20930.
* 3-Hydroxy-9,10-secoandrosta-1,3,5(10)-triene-9,17-dione <=> 3,4-Dihydroxy-9,10-secoandrosta-1,3,5(10)-triene-9,17-dione. 3-Hydroxy-9,10-secoandrosta-1,3,5(10)-triene-9,17-dione + Reduced FMN + Oxygen <=> 3,4-Dihydroxy-9,10-secoandrosta-1,3,5(10)-triene-9,17-dione + FMN + H2O (R09819, EC 1.14.14.12). Catalysed by 3-hydroxy-9,10-secoandrosta-1,3,5(10)-triene-9,17-dione monooxygenase: MJO54_07030, MJO54_12930, MJO54_20375, MJO54_20380, MJO54_20925; 3-hydroxy-9,10-secoandrosta-1,3,5(10)-triene-9,17-dione monooxygenase reductase component: MJO54_20915.
* 3,4-Dihydroxy-9,10-secoandrosta-1,3,5(10)-triene-9,17-dione <=> 3-Hydroxy-5,9,17-trioxo-4,5:9,10-disecoandrosta-1(10),2-dien-4-oate. 3,4-Dihydroxy-9,10-secoandrosta-1,3,5(10)-triene-9,17-dione + Oxygen <=> 3-Hydroxy-5,9,17-trioxo-4,5:9,10-disecoandrosta-1(10),2-dien-4-oate (R04597, EC 1.13.11.25). Catalysed by 3,4-dihydroxy-9,10-secoandrosta-1,3,5(10)-triene-9,17-dione 4,5-dioxygenase: MJO54_20920.
* 3-Hydroxy-5,9,17-trioxo-4,5:9,10-disecoandrosta-1(10),2-dien-4-oate <=> 3-[(3aS,4S,7aS)-7a-Methyl-1,5-dioxo-octahydro-1H-inden-4-yl]propanoate. 3-Hydroxy-5,9,17-trioxo-4,5:9,10-disecoandrosta-1(10),2-dien-4-oate + H2O <=> 3-[(3aS,4S,7aS)-7a-Methyl-1,5-dioxo-octahydro-1H-inden-4-yl]propanoate + (2Z,4Z)-2-Hydroxyhexa-2,4-dienoate (R09883, EC 3.7.1.17). Catalysed by 4,5:9,10-diseco-3-hydroxy-5,9,17-trioxoandrosta-1(10),2-diene-4-oate hydrolase: MJO54_06430.
* 3-[(3aS,4S,7aS)-7a-Methyl-1,5-dioxo-octahydro-1H-inden-4-yl]propanoate <=> 3-[(3aS,4S,7aS)-7a-Methyl-1,5-dioxo-octahydro-1H-inden-4-yl]propanoyl-CoA. ATP + 3-[(3aS,4S,7aS)-7a-Methyl-1,5-dioxo-octahydro-1H-inden-4-yl]propanoate + CoA <=> AMP + Diphosphate + 3-[(3aS,4S,7aS)-7a-Methyl-1,5-dioxo-octahydro-1H-inden-4-yl]propanoyl-CoA (R10769, EC 6.2.1.41). Catalysed by HIP---CoA ligase: MJO54_19365, fadD3 (MJO54_20865).
* Thymine <=> Thymidine. Thymidine + Orthophosphate <=> Thymine + 2-Deoxy-D-ribose 1-phosphate (R01570, EC 2.4.2.4). Catalysed by thymidine phosphorylase: MJO54_17785.
* dTTP <=> dTMP. dTTP + H2O <=> dTMP + Diphosphate (R11323, EC 3.6.1.9, 3.6.1.-). Catalysed by nucleoside triphosphate diphosphatase: MJO54_05540; nucleoside triphosphate pyrophosphatase: MJO54_17215.
* 7,8-Diaminononanoate <=> 8-Amino-7-(carboxyamino)nonanoate. 7,8-Diaminononanoate + CO2 <=> 8-Amino-7-(carboxyamino)nonanoate (R12933, EC 6.3.3.3). Catalysed by dethiobiotin synthetase: bioD.
* 3-Hydroxypimeloyl-CoA <=> 3-Oxopimeloyl-CoA. 3-Hydroxypimeloyl-CoA + NAD+ <=> 3-Oxopimeloyl-CoA + NADH + H+ (R05305, EC 1.1.1.35). Catalysed by 3-hydroxyacyl-CoA dehydrogenase / enoyl-CoA hydratase / 3-hydroxybutyryl-CoA epimerase: MJO54_04250.
* 3-Oxopimeloyl-CoA <=> Glutaryl-CoA. 3-Oxopimeloyl-CoA + CoA <=> Glutaryl-CoA + Acetyl-CoA (R05586, EC 2.3.1.16). Catalysed by acetyl-CoA acyltransferase: MJO54_04080, MJO54_06370, MJO54_14545.
* Biotin <=> Biotinyl-5'-AMP. ATP + Biotin <=> Diphosphate + Biotinyl-5'-AMP (R01074, EC 6.3.4.15). Catalysed by BirA family transcriptional regulator, biotin operon repressor / biotin---[acetyl-CoA-carboxylase] ligase: MJO54_17190.
* Biotinyl-5'-AMP <=> Holo-[carboxylase]. Biotinyl-5'-AMP + Apo-[carboxylase] <=> AMP + Holo-[carboxylase] (R05145, EC 6.3.4.15). Catalysed by BirA family transcriptional regulator, biotin operon repressor / biotin---[acetyl-CoA-carboxylase] ligase: MJO54_17190.
* Urea <=> Urea-1-carboxylate. ATP + Urea + HCO3- <=> ADP + Orthophosphate + Urea-1-carboxylate (R00774, EC 6.3.4.6). Catalysed by urea/guanidine carboxylase: MJO54_15200.
* HCO3- <=> CO2. HCO3- + H+ <=> CO2 + H2O (R10092, EC 4.2.1.1). Catalysed by carbonic anhydrase: MJO54_07090, MJO54_21060.
* ADP-glucose <=> alpha-Maltose 1-phosphate. ADP-glucose + D-Glucose 1-phosphate <=> ADP + alpha-Maltose 1-phosphate (R11530, EC 2.4.1.342). Catalysed by alpha-maltose-1-phosphate synthase: glgA (MJO54_06715).
* alpha-Maltose 1-phosphate <=> Amylose. alpha-Maltose 1-phosphate + Amylose(n) <=> Orthophosphate + Amylose(n+2) (R09994, EC 2.4.99.16). Catalysed by starch synthase (maltosyl-transferring): MJO54_07355, MJO54_20980.
* Starch <=> Dextrin. Starch <=> Dextrin + Maltose (R02112, EC 3.2.1.1). Catalysed by maltose alpha-D-glucosyltransferase / alpha-amylase: treS (MJO54_20965).
* Maltodextrin <=> Maltose. Maltodextrin + H2O <=> Maltose (R11262, EC 3.2.1.1). Catalysed by maltose alpha-D-glucosyltransferase / alpha-amylase: treS.
* Maltose <=> D-Glucose. Maltose + H2O <=> 2 D-Glucose (R00028, EC 3.2.1.20). Catalysed by alpha-glucosidase: MJO54_07870.
* Maltose <=> alpha,alpha-Trehalose (R01557, EC 5.4.99.16). Catalysed by maltose alpha-D-glucosyltransferase / alpha-amylase: treS.
* Maltose <=> D-Glucose. Amylose + n D-Glucose <=> n Maltose (R05196, EC 2.4.1.25). Catalysed by 4-alpha-glucanotransferase: malQ.
* Maltose <=> alpha-Maltose 1-phosphate. ATP + Maltose <=> ADP + alpha-Maltose 1-phosphate (R09945, EC 2.7.1.175). Catalysed by maltokinase: MJO54_20970.
* 4a-Hydroxytetrahydrobiopterin <=> Dihydrobiopterin. 4a-Hydroxytetrahydrobiopterin <=> Dihydrobiopterin + H2O (R04734, EC 4.2.1.96). Catalysed by 4a-hydroxytetrahydrobiopterin dehydratase: MJO54_06515.
* Tetrahydrobiopterin <=> 7,8-Dihydrobiopterin. Tetrahydrobiopterin + NADP+ <=> 7,8-Dihydrobiopterin + NADPH + H+ (R11765, EC 1.5.1.3). Catalysed by dihydrofolate reductase: MJO54_14355.
* Tyramine <=> 4-Hydroxyphenylacetaldehyde. Tyramine + H2O + Oxygen <=> 4-Hydroxyphenylacetaldehyde + Ammonia + Hydrogen peroxide (R02382, EC 1.4.3.4). Catalysed by monoamine oxidase: MJO54_04785.
* Trehalose dimycolate <=> Mycolic acid. Trehalose dimycolate + H2O <=> Mycolic acid + Trehalose monomycolate (R13279). Catalysed by trehalose dimycolate hydrolase: MJO54_18655.
* Ectoine <=> 5-Hydroxyectoine. Ectoine + 2-Oxoglutarate + Oxygen <=> 5-Hydroxyectoine + Succinate + CO2 (R08050, EC 1.14.11.55). Catalysed by ectoine hydroxylase: thpD (MJO54_15400).
* Sphinganine 1-phosphate <=> Ethanolamine phosphate. Sphinganine 1-phosphate <=> Ethanolamine phosphate + Hexadecanal (R02464, EC 4.1.2.27). Catalysed by sphinganine-1-phosphate aldolase: MJO54_08555.
* Sphinganine <=> Dihydroceramide. Dihydroceramide + H2O <=> Fatty acid + Sphinganine (R06518, EC 3.5.1.23). Catalysed by neutral ceramidase: MJO54_11420.
* Phytosphingosine <=> Phytoceramide. Phytoceramide + H2O <=> Fatty acid + Phytosphingosine (R06528, EC 3.5.1.23). Catalysed by neutral ceramidase: MJO54_11420.
* Reduced FMN <=> FMN. Reduced FMN + NADP+ <=> FMN + NADPH + H+ (R05706, EC 1.5.1.38). Catalysed by FMN reductase: MJO54_01080.
* Reduced FMN <=> Dimethylbenzimidazole. Reduced FMN + Oxygen <=> Dimethylbenzimidazole + D-Erythrose 4-phosphate + H2O (R09083, EC 1.13.11.79). Catalysed by 5,6-dimethylbenzimidazole synthase: bluB (MJO54_01520).
* Reduced FMN <=> Prenylated FMNH2. Dimethylallyl phosphate + Reduced FMN <=> Prenylated FMNH2 + Orthophosphate (R11225, EC 2.5.1.129). Catalysed by flavin prenyltransferase: MJO54_11450.
* S-(Hydroxymethyl)glutathione <=> S-Formylglutathione. S-(Hydroxymethyl)glutathione + NAD+ <=> S-Formylglutathione + NADH + H+ (R06983, EC 1.1.1.284). Catalysed by S-(hydroxymethyl)glutathione dehydrogenase / alcohol dehydrogenase: MJO54_00770, MJO54_20305.
* Molybdoenzyme molybdenum cofactor <=> Guanylyl molybdenum cofactor. Molybdoenzyme molybdenum cofactor + GTP <=> Guanylyl molybdenum cofactor + Diphosphate (R11581, EC 2.7.7.77). Catalysed by molybdenum cofactor guanylyltransferase: MJO54_08000.
* Dopamine <=> 3,4-Dihydroxyphenylacetaldehyde. Dopamine + H2O + Oxygen <=> 3,4-Dihydroxyphenylacetaldehyde + Ammonia + Hydrogen peroxide (R04300, EC 1.4.3.4). Catalysed by monoamine oxidase: MJO54_04785.
* Dopamine <=> 3-Methoxytyramine. S-Adenosyl-L-methionine + Dopamine <=> S-Adenosyl-L-homocysteine + 3-Methoxytyramine (R04301, EC 2.1.1.6). Catalysed by catechol O-methyltransferase: MJO54_10660.
* 3-Methoxytyramine <=> 3-Methoxy-4-hydroxyphenylacetaldehyde. 3-Methoxytyramine + H2O + Oxygen <=> 3-Methoxy-4-hydroxyphenylacetaldehyde + Hydrogen peroxide + Ammonia (R04890, EC 1.4.3.4). Catalysed by monoamine oxidase: MJO54_04785.
* Homovanillate <=> 3,4-Dihydroxyphenylacetate. S-Adenosyl-L-methionine + 3,4-Dihydroxyphenylacetate <=> S-Adenosyl-L-homocysteine + Homovanillate (R03304, EC 2.1.1.6). Catalysed by catechol O-methyltransferase: MJO54_10660.
* 5-Oxoproline <=> L-Glutamate. ATP + 5-Oxoproline + 2 H2O <=> ADP + Orthophosphate + L-Glutamate (R00251, EC 3.5.2.9). Catalysed by 5-oxoprolinase (ATP-hydrolysing): MJO54_01265.
* Propanoate <=> Propanoyl-CoA. ATP + Propanoate + CoA <=> AMP + Diphosphate + Propanoyl-CoA (R00925, EC 6.2.1.1). Catalysed by acetyl-CoA synthetase: acs.
* Propanoate <=> Propanoyl phosphate. ATP + Propanoate <=> ADP + Propanoyl phosphate (R01353, EC 2.7.2.1). Catalysed by acetate kinase: MJO54_17145.
* D-Tagatose 6-phosphate <=> D-Tagatose 1,6-bisphosphate. D-Tagatose 6-phosphate + ATP <=> D-Tagatose 1,6-bisphosphate + ADP (R03236, EC 2.7.1.11). Catalysed by ATP-dependent phosphofructokinase / diphosphate-dependent phosphofructokinase: MJO54_03610, MJO54_15620.
* myo-Inositol 4-phosphate <=> myo-Inositol. myo-Inositol 4-phosphate + H2O <=> myo-Inositol + Orthophosphate (R01186, EC 3.1.3.25). Catalysed by myo-inositol-1(or 4)-monophosphatase: MJO54_01170, MJO54_12045.
* 4-Aminobutyraldehyde <=> 4-Aminobutanoate. 4-Aminobutyraldehyde + NADP+ + H2O <=> 4-Aminobutanoate + NADPH + H+ (R01986, EC 1.2.1.3). Catalysed by aldehyde dehydrogenase (NAD+): MJO54_01000, MJO54_15770, MJO54_19150, MJO54_19595, MJO54_19820, MJO54_20255, MJO54_22975.
* 4-Aminobutyraldehyde <=> 4-Aminobutanoate. 4-Aminobutyraldehyde + NAD+ + H2O <=> 4-Aminobutanoate + NADH + H+ (R02549, EC 1.2.1.3). Catalysed by aldehyde dehydrogenase (NAD+): MJO54_01000, MJO54_15770, MJO54_19150, MJO54_19595, MJO54_19820, MJO54_20255, MJO54_22975.
* L-Noradrenaline <=> 3,4-Dihydroxymandelaldehyde. L-Noradrenaline + H2O + Oxygen <=> 3,4-Dihydroxymandelaldehyde + Ammonia + Hydrogen peroxide (R02532, EC 1.4.3.4). Catalysed by monoamine oxidase: MJO54_04785.
* 3,4-Dihydroxymandelaldehyde <=> L-Adrenaline. L-Adrenaline + H2O + Oxygen <=> 3,4-Dihydroxymandelaldehyde + Methylamine + Hydrogen peroxide (R02919, EC 1.4.3.4). Catalysed by monoamine oxidase: MJO54_04785.
* L-Adrenaline <=> L-Metanephrine. S-Adenosyl-L-methionine + L-Adrenaline <=> S-Adenosyl-L-homocysteine + L-Metanephrine (R02920, EC 2.1.1.6). Catalysed by catechol O-methyltransferase: MJO54_10660.
* L-Metanephrine <=> 3-Methoxy-4-hydroxyphenylglycolaldehyde. L-Metanephrine + H2O + Oxygen <=> 3-Methoxy-4-hydroxyphenylglycolaldehyde + Hydrogen peroxide + Methylamine (R04894, EC 1.4.3.4). Catalysed by monoamine oxidase: MJO54_04785.
* 3,4-Dihydroxymandelaldehyde <=> 3,4-Dihydroxyphenylethyleneglycol. 3,4-Dihydroxyphenylethyleneglycol + NAD+ <=> 3,4-Dihydroxymandelaldehyde + NADH + H+ (R04880, EC 1.1.1.1). Catalysed by alcohol dehydrogenase: MJO54_05340, MJO54_09865, MJO54_13345; S-(hydroxymethyl)glutathione dehydrogenase / alcohol dehydrogenase: MJO54_00770, MJO54_20305; alcohol dehydrogenase, propanol-preferring: MJO54_11170.
* 3,4-Dihydroxyphenylethyleneglycol <=> 3-Methoxy-4-hydroxyphenylethyleneglycol. S-Adenosyl-L-methionine + 3,4-Dihydroxyphenylethyleneglycol <=> S-Adenosyl-L-homocysteine + 3-Methoxy-4-hydroxyphenylethyleneglycol (R04881, EC 2.1.1.6). Catalysed by catechol O-methyltransferase: MJO54_10660.
* 3,4-Dihydroxymandelate <=> 3-Methoxy-4-hydroxymandelate. S-Adenosyl-L-methionine + 3,4-Dihydroxymandelate <=> S-Adenosyl-L-homocysteine + 3-Methoxy-4-hydroxymandelate (R04887, EC 2.1.1.6). Catalysed by catechol O-methyltransferase: MJO54_10660.
* L-Noradrenaline <=> L-Normetanephrine. S-Adenosyl-L-methionine + L-Noradrenaline <=> S-Adenosyl-L-homocysteine + L-Normetanephrine (R02534, EC 2.1.1.6). Catalysed by catechol O-methyltransferase: MJO54_10660.
* L-Normetanephrine <=> 3-Methoxy-4-hydroxyphenylglycolaldehyde. L-Normetanephrine + H2O + Oxygen <=> 3-Methoxy-4-hydroxyphenylglycolaldehyde + Ammonia + Hydrogen peroxide (R04893, EC 1.4.3.4). Catalysed by monoamine oxidase: MJO54_04785.
* L-Glutamate 5-semialdehyde <=> L-Glutamate. L-Glutamate 5-semialdehyde + NAD+ + H2O <=> L-Glutamate + NADH + H+ (R00245, EC 1.2.1.88). Catalysed by 1-pyrroline-5-carboxylate dehydrogenase: pruA.
* 3'-Phosphoadenylyl sulfate <=> Adenylyl sulfate. 3'-Phosphoadenylyl sulfate + H2O <=> Adenylyl sulfate + Orthophosphate (R00508, EC 3.1.3.7). Catalysed by 3'(2'), 5'-bisphosphate nucleotidase: MJO54_07105, MJO54_10110; bifunctional oligoribonuclease and PAP phosphatase NrnA: MJO54_14630.
* UDP-L-arabinose <=> UDP-L-arabinofuranose (R09009, EC 5.4.99.9). Catalysed by UDP-galactopyranose mutase: glf.
* sn-Glycerol 3-phosphate <=> Glycerol. sn-Glycerol 3-phosphate + H2O <=> Glycerol + Orthophosphate (R00841, EC 3.1.3.21). Catalysed by glycerol-1-phosphatase: MJO54_10610.
* sn-Glycerol 3-phosphate <=> Glycerone phosphate. sn-Glycerol 3-phosphate + NAD+ <=> Glycerone phosphate + NADH + H+ (R00842, EC 1.1.1.94). Catalysed by glycerol-3-phosphate dehydrogenase (NAD(P)+): MJO54_03280, MJO54_15305.
* sn-Glycerol 3-phosphate <=> Glycerone phosphate. sn-Glycerol 3-phosphate + NADP+ <=> Glycerone phosphate + NADPH + H+ (R00844, EC 1.1.1.94). Catalysed by glycerol-3-phosphate dehydrogenase (NAD(P)+): MJO54_03280, MJO54_15305.
* sn-Glycerol 3-phosphate <=> Glycerol. ATP + Glycerol <=> ADP + sn-Glycerol 3-phosphate (R00847, EC 2.7.1.30). Catalysed by glycerol kinase: glpK (MJO54_21625).
* sn-Glycerol 3-phosphate <=> Glycerone phosphate. sn-Glycerol 3-phosphate + FAD <=> Glycerone phosphate + FADH2 (R00848, EC 1.1.5.3). Catalysed by glycerol-3-phosphate dehydrogenase: MJO54_09135, MJO54_17715.
* Acylglycerone phosphate <=> O-Alkylglycerone phosphate. Acylglycerone phosphate + Long-chain alcohol <=> O-Alkylglycerone phosphate + Long-chain acid anion (R04311, EC 2.5.1.26). Catalysed by alkyldihydroxyacetonephosphate synthase: MJO54_09125.
* 1,2-Diacyl-sn-glycerol <=> Phosphatidate. ATP + 1,2-Diacyl-sn-glycerol <=> ADP + Phosphatidate (R02240, EC 2.7.1.107). Catalysed by diacylglycerol kinase (ATP): MJO54_09120.
